One subsystem of Achromobacter xylosoxidans GCA_033096405.1 (cristalzucsd/Achromobacter_xylosoxidans), a genome-scale metabolic model of Achromobacter xylosoxidans: 188 reactions and 154 genes (part 2 of 2).
The model file names no subsystems; reactions are grouped by the subsystem or pathway that their identifiers have in BiGG, VMH, KEGG or MetaCyc, so a group may be only a fragment of its pathway.

96. Diaminohydroxyphosphoribosylaminopryrimidine deaminase (25drapp), EC 3.5.4.26
   H+ + H2O + 2,5-Diamino-6-(ribosylamino)-4-(3H)-pyrimidinone 5'-phosphate → 5-Amino-6-(5'-phosphoribosylamino)uracil + Ammonium  (cytoplasm)
   Genes: G_BEG77672__46__1
   Rhea 21871, 21869; KEGG R03459; MetaNetX MNXR97435

97. 5-amino-6-(5-phosphoribosylamino)uracil reductase, EC 1.1.1.193
   H+ + 5-Amino-6-(5'-phosphoribosylamino)uracil + NADPH → NADP+ + 5-Amino-6-(5'-phosphoribitylamino)uracil  (cytoplasm)
   Genes: G_BEG77672__46__1
   Rhea 17848, 17846; KEGG R03458; MetaNetX MNXR95898

98. Pyrimidine phosphatase, EC 3.1.3.104, 3.1.3.-
   H2O + 5-Amino-6-(5'-phosphoribitylamino)uracil → Phosphate + 4-(1-D-Ribitylamino)-5-aminouracil  (cytoplasm)
   Rhea 25197, 25200; KEGG R07280; MetaNetX MNXR96145

99. 4-amino-4-deoxychorismate synthase, EC 2.6.1.85
   Chorismate + L-Glutamine → L-Glutamate + 4-amino-4-deoxychorismate  (cytoplasm)
   Genes: G_BEG77304__46__1 and (G_BEG78012__46__1 or G_BEG78012__46__1)
   Rhea 11672, 11675; KEGG R01716; MetaNetX MNXR95440

100. 4-aminobenzoate synthase, EC 4.1.3.38
   4-amino-4-deoxychorismate → H+ + Pyruvate + 4-Aminobenzoate  (cytoplasm)
   Genes: G_BEG78011__46__1
   Rhea 16201, 16203; KEGG R05553; MetaNetX MNXR95436

101. Dihydropteroate synthase, EC 2.5.1.15
   6-hydroxymethyl-dihydropterin pyrophosphate + 4-Aminobenzoate → Diphosphate + Dihydropteroate  (cytoplasm)
   Genes: G_BEG75490__46__1
   Rhea 19950, 19949; KEGG R03067; MetaNetX MNXR140085

102. Dihydrofolate synthase, EC 6.3.2.12, 6.3.2.17
   ATP + L-Glutamate + Dihydropteroate → H+ + ADP + Phosphate + 7,8-Dihydrofolate  (cytoplasm)
   Genes: G_BEG73241__46__1
   Rhea 23585, 23587; KEGG R02237; MetaNetX MNXR140043

103. Dihydrofolate reductase, EC 1.5.1.3
   H+ + NADPH + 7,8-Dihydrofolate ⇌ 5,6,7,8-Tetrahydrofolate + NADP+  (cytoplasm)
   Genes: G_BEG76102__46__1
   Rhea 15010, 15009; KEGG R00939; MetaNetX MNXR97401

104. P-aminobenzoyl-glutamate hydrolase
   H2O + 4-aminobenzoyl-glutamate ⇌ L-Glutamate + 4-Aminobenzoate  (cytoplasm)
   Genes: G_BEG78889__46__1

105. Glutamyl-tRNA synthetase, EC 6.1.1.17, 6.1.1.24
   ATP + L-Glutamate + TRNA (Glu) → L-Glutamyl-tRNA(Glu) + Diphosphate + AMP  (cytoplasm)
   Genes: G_BEG77643__46__1
   KEGG R05578; MetaNetX MNXR100295

106. Glutamyl-tRNA reductase, EC 1.2.1.70
   H+ + L-Glutamyl-tRNA(Glu) + NADPH → L-Glutamate 1-semialdehyde + NADP+ + TRNA (Glu)  (cytoplasm)
   Genes: G_BEG76379__46__1
   KEGG R04109; MetaNetX MNXR100294

107. Glutamate-1-semialdehyde aminotransferase, EC 5.4.3.8
   L-Glutamate 1-semialdehyde ⇌ 5-Amino-4-oxopentanoate  (cytoplasm)
   Genes: G_BEG77589__46__1
   Rhea 14265, 14267; KEGG R02272; MetaNetX MNXR99850

108. Porphobilinogen synthase, EC 4.2.1.24
   2 5-Amino-4-oxopentanoate → H+ + 2 H2O + Porphobilinogen  (cytoplasm)
   Genes: G_BEG76819__46__1
   Rhea 24064, 24066; KEGG R00036; MetaNetX MNXR103095

109. Hydroxymethylbilane synthase, EC 2.5.1.61, 4.3.1.8
   H2O + 4 Porphobilinogen → 4 Ammonium + Hydroxymethylbilane  (cytoplasm)
   Genes: G_BEG78955__46__1
   Rhea 13187, 13186; KEGG R00084; MetaNetX MNXR100658

110. Uroporphyrinogen-III synthase, EC 4.2.1.75
   Hydroxymethylbilane → Uroporphyrinogen III + H2O  (cytoplasm)
   Genes: G_BEG78956__46__1
   Rhea 18966, 18968; KEGG R03165; MetaNetX MNXR105139

111. Uroporphyrinogen decarboxylase (uroporphyrinogen III), EC 4.1.1.37
   4 H+ + Uroporphyrinogen III → Coproporphyrinogen III + 4 CO2  (cytoplasm)
   Genes: G_BEG77336__46__1
   Rhea 19868, 19865; KEGG R03197; MetaNetX MNXR105140

112. Oxygen Independent coproporphyrinogen-III oxidase, EC 1.3.98.3, 1.3.99.22
   2 S-Adenosyl-L-methionine + Coproporphyrinogen III → 2 L-Methionine + 2 5'-Deoxyadenosine + Protoporphyrinogen IX + 2 CO2  (cytoplasm)
   Genes: G_BEG79256__46__1
   Rhea 15425, 15427; KEGG R06895; MetaNetX MNXR96881

113. Protoporphyrinogen oxidase (aerobic), EC 1.3.3.4
   1.5 O2 + Protoporphyrinogen IX → Protoporphyrin + 3 H2O  (cytoplasm)
   Genes: G_BEG74584__46__1
   MetaNetX MNXR103128

114. Protoporphyrinogen oxidase (anaerobic), EC 1.3.3.4
   3 Fumarate + Protoporphyrinogen IX → Protoporphyrin + 3 Succinate  (cytoplasm)
   MetaNetX MNXR103130

115. Coproporphyrinogen oxidase (O2 required), EC 1.3.3.3
   2 H+ + O2 + Coproporphyrinogen III → 2 H2O + Protoporphyrinogen IX + 2 CO2  (cytoplasm)
   Genes: G_BEG79113__46__1
   Rhea 18257, 18258; KEGG R03220; MetaNetX MNXR96880

116. Uroporphyrinogen methyltransferase, EC 2.1.1.107
   2 S-Adenosyl-L-methionine + Uroporphyrinogen III → H+ + Dihydrosirohydrochlorin + 2 S-Adenosyl-L-homocysteine  (cytoplasm)
   Genes: G_BEG75646__46__1 or G_BEG78957__46__1
   Rhea 32462, 32461; KEGG R03194; MetaNetX MNXR105137

117. Sirohydrochlorin dehydrogenase (NAD), EC 1.3.1.76
   NAD+ + Dihydrosirohydrochlorin → H+ + Sirohydrochlorin + NADH  (cytoplasm)
   Genes: G_BEG75646__46__1
   Rhea 15613, 15614; KEGG R03947; MetaNetX MNXR104373

118. O-Phospho-4-hydroxy-L-threonine:2-oxoglutarate aminotransferase, EC 2.6.1.52
   2-Oxo-3-hydroxy-4-phosphobutanoate + L-Glutamate ⇌ 2-Oxoglutarate + O-Phospho-4-hydroxy-L-threonine  (cytoplasm)
   Genes: G_BEG78810__46__1
   Rhea 16576, 16575; KEGG R05085; MetaNetX MNXR102169

119. Gamma-glutamylcysteine synthetase, EC 6.3.2.2
   L-Cysteine + ATP + L-Glutamate → H+ + ADP + Phosphate + Gamma-L-Glutamyl-L-cysteine  (cytoplasm)
   Genes: G_BEG77450__46__1
   Rhea 13285, 13287; KEGG R00894; MetaNetX MNXR100074

120. Glutathione synthetase, EC 6.3.2.3
   ATP + Glycine + Gamma-L-Glutamyl-L-cysteine → H+ + Reduced glutathione + ADP + Phosphate  (cytoplasm)
   Genes: G_BEG79261__46__1
   Rhea 13558, 13557; KEGG R00497; MetaNetX MNXR100450

121. FAD reductase, EC 1.5.1.37, 1.5.1.36, 1.5.1.45
   H+ + NADH + FAD → FADH2 + NAD+  (cytoplasm)
   Genes: G_BEG79155__46__1
   Rhea 30150, 30149; KEGG R09748; MetaNetX MNXR99215

122. GTP diphosphokinase, EC 2.7.6.5
   ATP + GTP → H+ + Guanosine 3'-diphosphate 5'-triphosphate + AMP  (cytoplasm)
   Genes: G_BEG78638__46__1
   Rhea 22091, 22089; KEGG R00429; MetaNetX MNXR100457

123. Guanosine-5'-triphosphate,3'-diphosphate diphosphatase, EC 3.6.1.40, 3.6.1.11
   Guanosine 3'-diphosphate 5'-triphosphate + H2O → H+ + Phosphate + Guanosine 3',5'-bis(diphosphate)  (cytoplasm)
   Genes: G_BEG75486__46__1 or G_BEG75486__46__1
   Rhea 13074, 13073; KEGG R03409; MetaNetX MNXR100099

124. Guanosine-3',5'-bis(diphosphate) 3'-diphosphatase, EC 3.1.7.2
   H2O + Guanosine 3',5'-bis(diphosphate) → GDP + Diphosphate  (cytoplasm)
   Genes: G_BEG73449__46__1
   Rhea 14254, 14255; KEGG R00336; MetaNetX MNXR103109

125. Guanosine 3'-diphosphate 5'-triphosphate 3'-diphosphatase, EC 3.1.7.2
   Guanosine 3'-diphosphate 5'-triphosphate + H2O → Diphosphate + GTP  (cytoplasm)
   Genes: G_BEG73449__46__1
   Rhea 33058, 33057; MetaNetX MNXR100094

126. Acyl-carrier protein synthase, EC 2.7.8.7
   Apoprotein + CoA → H+ + Adenosine 3',5'-bisphosphate + Acyl carrier protein  (cytoplasm)
   Genes: G_BEG75342__46__1
   MetaNetX MNXR95403

127. Aspartate 1-decarboxylase, EC 4.1.1.15, 4.1.1.11
   H+ + L-Aspartate → Beta-Alanine + CO2  (cytoplasm)
   Genes: G_BEG79154__46__1
   Rhea 19500, 19499; KEGG R00489; MetaNetX MNXR96077

128. Pantothenate synthase, EC 6.3.2.1
   Beta-Alanine + ATP + (R)-Pantoate → H+ + (R)-Pantothenate + Diphosphate + AMP  (cytoplasm)
   Genes: G_BEG77539__46__1
   Rhea 10914, 10913; KEGG R02473; MetaNetX MNXR102345

129. Pantothenate kinase, EC 2.7.1.33
   (R)-Pantothenate + ATP → H+ + ADP + D-4'-Phosphopantothenate  (cytoplasm)
   Genes: G_BEG76772__46__1
   Rhea 16376, 16375; KEGG R03018; MetaNetX MNXR103050

130. Phosphopantothenate-cysteine ligase, EC 6.3.2.5
   CTP + L-Cysteine + D-4'-Phosphopantothenate → H+ + Diphosphate + CMP + N-((R)-4-Phosphopantothenoyl)-L-cysteine  (cytoplasm)
   Genes: G_BEG74502__46__1
   Rhea 19399, 19400; KEGG R04231; MetaNetX MNXR103119

131. Phosphopantothenoylcysteine decarboxylase, EC 4.1.1.36
   H+ + N-((R)-4-Phosphopantothenoyl)-L-cysteine → Pantetheine 4'-phosphate + CO2  (cytoplasm)
   Genes: G_BEG74502__46__1
   Rhea 16793, 16796; KEGG R03269; MetaNetX MNXR103098

132. Pantetheine-phosphate adenylyltransferase, EC 2.7.7.3
   H+ + Pantetheine 4'-phosphate + ATP → Diphosphate + Dephospho-CoA  (cytoplasm)
   Genes: G_BEG76036__46__1
   Rhea 19803, 19802; KEGG R03035; MetaNetX MNXR95892

133. Dephospho-CoA kinase, EC 2.7.1.24
   ATP + Dephospho-CoA → H+ + ADP + CoA  (cytoplasm)
   Genes: G_BEG77543__46__1
   Rhea 18248, 18245; KEGG R00130; MetaNetX MNXR97762

134. Adenosyl cobinamide kinase, EC 2.7.1.156
   ATP + Adenosyl cobinamide → H+ + ADP + Adenosyl cobinamide phosphate  (cytoplasm)
   Genes: G_BEG76807__46__1
   KEGG R05221; MetaNetX MNXR95465

135. 1-Deoxy-D-xylulose kinase, EC 2.7.1
   1-deoxy-D-xylulose + ATP → H+ + ADP + 1-deoxy-D-xylulose 5-phosphate  (cytoplasm)
   Genes: G_BEG77535__46__1
   Rhea 27991, 27990; MetaNetX MNXR97832

136. Thiamine kinase, EC 2.7.1.89
   ATP + Thiamin → H+ + ADP + Thiamin monophosphate  (cytoplasm)
   Genes: G_BEG77591__46__1 or G_BEG76686__46__1
   MetaNetX MNXR138875

137. GTP cyclohydrolase I, EC 3.5.4.16
   H2O + GTP → H+ + 2-Amino-4-hydroxy-6-(erythro-1,2,3-trihydroxypropyl)dihydropteridine triphosphate + Formate  (cytoplasm)
   Genes: G_BEG78913__46__1 or G_BEG78913__46__1 or G_BEG73900__46__1
   Rhea 17476, 17473; KEGG R00424; MetaNetX MNXR100453

138. Dihydroneopterin triphosphate pyrophosphatase, EC 3.6.1.67
   H2O + 2-Amino-4-hydroxy-6-(erythro-1,2,3-trihydroxypropyl)dihydropteridine triphosphate → H+ + Dihydroneopterin monophosphate + Diphosphate  (cytoplasm)
   Genes: G_BEG77558__46__1
   Rhea 25302, 25305; KEGG R04638; MetaNetX MNXR97680

139. Dihydroneopterin monophosphate dephosphorylase, EC 3.6.1.-
   Dihydroneopterin monophosphate + H2O → Phosphate + Dihydroneopterin  (cytoplasm)
   Rhea 25308, 25309; KEGG R04621; MetaNetX MNXR126238

140. Dihydroneopterin epimerase
   Dihydroneopterin ⇌ Dihydromonapterin  (cytoplasm)
   Genes: G_BEG77314__46__1
   MetaNetX MNXR138236

141. Dihydroneopterin aldolase reversible, EC 4.1.2.25
   Dihydroneopterin ⇌ 6-hydroxymethyl dihydropterin + Glycolaldehyde  (cytoplasm)
   Genes: G_BEG77314__46__1
   Rhea 10541, 10540; KEGG R03504; MetaNetX MNXR125603

142. 6-hydroxymethyl-dihydropterin pyrophosphokinase, EC 2.7.6.3
   ATP + 6-hydroxymethyl dihydropterin → H+ + 6-hydroxymethyl-dihydropterin pyrophosphate + AMP  (cytoplasm)
   Genes: G_BEG77967__46__1
   Rhea 11413, 11412; KEGG R03503; MetaNetX MNXR100694

143. 6-carboxy-5,6,7,8-tetrahydropterin synthase, EC 4.1.2.50
   H2O + 2-Amino-4-hydroxy-6-(erythro-1,2,3-trihydroxypropyl)dihydropteridine triphosphate → H+ + Inorganic triphosphate + 6-carboxy-5,6,7,8-tetrahydropterin + Acetaldehyde  (cytoplasm)
   Genes: G_BEG73926__46__1
   Rhea 27969, 27968; KEGG R09959; MetaNetX MNXR95095

144. GDP diphosphokinase, EC 2.7.6.5
   ATP + GDP → H+ + Guanosine 3',5'-bis(diphosphate) + AMP  (cytoplasm)
   Genes: G_BEG78638__46__1
   Rhea 28098, 28101; MetaNetX MNXR100088

145. Erythrose 4-phosphate dehydrogenase, EC 1.2.1.72
   NAD+ + D-Erythrose 4-phosphate + H2O ⇌ 2 H+ + NADH + 4-Phospho-D-erythronate  (cytoplasm)
   Genes: G_BEG75624__46__1
   Rhea 12058, 12057; KEGG R01825; MetaNetX MNXR97842

146. Erythronate 4-phosphate (4per) dehydrogenase, EC 1.1.1.290
   NAD+ + 4-Phospho-D-erythronate ⇌ H+ + 2-Oxo-3-hydroxy-4-phosphobutanoate + NADH  (cytoplasm)
   Genes: G_BEG76958__46__1 or G_BEG77312__46__1 or G_BEG77457__46__1 or G_BEG77474__46__1 or G_BEG77839__46__1 or G_BEG72984__46__1 or G_BEG73570__46__1 or G_BEG74195__46__1 or G_BEG74568__46__1 or G_BEG74680__46__1
   Rhea 18831, 18830; KEGG R04210; MetaNetX MNXR102495

147. FAD reductase, EC 1.5.1.45, 1.5.1.30
   H+ + NADPH + FAD → FADH2 + NADP+  (cytoplasm)
   Genes: G_BEG75551__46__1
   Rhea 30154, 30151; KEGG R09520; MetaNetX MNXR99216

148. S-adenosylmethione:2-demthylmenaquinole methyltransferase (menaquinone 8), EC 2.1.1.163
   S-Adenosyl-L-methionine + 2-Demethylmenaquinol 8 → H+ + S-Adenosyl-L-homocysteine + Menaquinol 8  (cytoplasm)
   Genes: G_BEG77483__46__1
   Rhea 30064, 30063; MetaNetX MNXR95819

149. 7-cyano-7-carbaguanine synthase, EC 6.3.4.20
   Ammonium + ATP + 7-deaza-7-carboxyguanine → 7-cyano-7-carbaguanine + H+ + ADP + Phosphate + H2O  (cytoplasm)
   Genes: G_BEG76333__46__1
   Rhea 27985, 27984; KEGG R09978; MetaNetX MNXR96492

150. 7-cyano-7-deazaguanine reductase, EC 1.7.1.13
   7-cyano-7-carbaguanine + 3 H+ + 2 NADPH → 7-aminomethyl-7-deazaguanine + 2 NADP+  (cytoplasm)
   Genes: G_BEG75334__46__1
   Rhea 13410, 13411; KEGG R07605; MetaNetX MNXR96521

151. SUF [4Fe-4S] Transfer
   4 H+ + SufBCD with bound [4Fe-4S] cluster → SufBCD scaffold complex + [4Fe-4S] iron-sulfur cluster  (cytoplasm)
   Genes: G_BEG74376__46__1
   MetaNetX MNXR104172

152. Lipoyl(octanoyl) transferase
   H+ + Octanoyl-ACP (n-C8:0ACP) → Octanoate (protein bound) + Acyl carrier protein  (cytoplasm)
   Genes: G_BEG76763__46__1
   MetaNetX MNXR101089

153. Tyrosine lyase, EC 4.1.99.19
   L-Tyrosine + S-Adenosyl-L-methionine + NADPH → H+ + P-Cresol + L-Methionine + 5'-Deoxyadenosine + NADP+ + Dehydroglycine  (cytoplasm)
   Genes: G_BEG77492__46__1
   Rhea 26361, 26363; MetaNetX MNXR104993

154. 4-Hydroxy-L-threonine kinase, EC 2.7.1
   ATP + 4-Hydroxy-L-threonine → H+ + ADP + O-Phospho-4-hydroxy-L-threonine  (cytoplasm)
   Rhea 28788, 28790; MetaNetX MNXR95023

155. 4-amino-2-methyl-5-phosphomethylpyrimidine synthetase
   NAD+ + 5-amino-1-(5-phospho-D-ribosyl)imidazole + H2O → 3 H+ + 4-Amino-2-methyl-5-phosphomethylpyrimidine + NADH + 2 Formate  (cytoplasm)
   Genes: G_BEG76555__46__1
   MetaNetX MNXR142626

156. 3-methyl-2-oxobutanoate hydroxymethyltransferase, EC 2.1.2.11
   3-Methyl-2-oxobutanoate + 5,10-Methylenetetrahydrofolate + H2O → 5,6,7,8-Tetrahydrofolate + 2-Dehydropantoate  (cytoplasm)
   Genes: G_BEG77216__46__1
   Rhea 11824, 11827; KEGG R01226; MetaNetX MNXR101702

157. 2-dehydropantoate 2-reductase, EC 1.1.1.169
   H+ + 2-Dehydropantoate + NADPH → NADP+ + (R)-Pantoate  (cytoplasm)
   Genes: G_BEG76980__46__1
   Rhea 16233, 16234; KEGG R02472; MetaNetX MNXR97779

158. Glutathione hydralase (periplasmic), EC 3.4.19.13
   H2O + Reduced glutathione → Cys Gly + L-Glutamate  (periplasm)
   Genes: G_BEG77981__46__1
   Rhea 28809, 28808; KEGG R00494; MetaNetX MNXR100136

159. Chorismate pyruvate lyase, EC 4.1.3.40
   Chorismate → 4-Hydroxybenzoate + Pyruvate  (cytoplasm)
   Genes: G_BEG73156__46__1
   Rhea 16508, 16505; KEGG R01302; MetaNetX MNXR96711

160. Cyclic pyranopterin monophosphate synthase, EC 4.1.99.18
   H2O + GTP → Cyclic pyranopterin monophosphate + Diphosphate  (cytoplasm)
   Genes: G_BEG73849__46__1 and G_BEG75678__46__1
   MetaNetX MNXR142714

161. Hydroxyethylthiazole kinase, EC 2.7.1.50
   ATP + 4-Methyl-5-(2-hydroxyethyl)-thiazole → H+ + ADP + 4-Methyl-5-(2-phosphoethyl)-thiazole  (cytoplasm)
   Genes: G_BEG74338__46__1
   Rhea 24213, 24215; KEGG R04448; MetaNetX MNXR100611

162. 1,4-dihydroxy-2-napthoyl-CoA synthase
   H+ + O-Succinylbenzoyl-CoA → H2O + 1,4-dihydroxy-2-napthoyl-CoA  (cytoplasm)
   Genes: G_BEG72963__46__1
   MetaNetX MNXR97412

163. 1,4-dihydroxy-2-napthoyl-CoA thioesterase
   H2O + 1,4-dihydroxy-2-napthoyl-CoA → H+ + 1,4-Dihydroxy-2-naphthoate + CoA  (cytoplasm)
   Genes: G_BEG77832__46__1
   MetaNetX MNXR97413

164. NADP phosphatase, EC 3.1.3.2, 3.1.3.-, 3.1.3.1
   NADP+ + H2O → NAD+ + Phosphate  (cytoplasm)
   Genes: G_BEG75139__46__1
   Rhea 28050, 28052; KEGG R00118; MetaNetX MNXR101798

165. NAD synthase (nh3), EC 6.3.5.1, 6.3.1.5
   Ammonium + ATP + Deamino-NAD+ → H+ + NAD+ + Diphosphate + AMP  (cytoplasm)
   Genes: G_BEG73125__46__1
   Rhea 21188, 21190; KEGG R00189; MetaNetX MNXR101897

166. Malonyl-CoA methyltransferase
   S-Adenosyl-L-methionine + Malonyl CoA → Malonyl-CoA methyl ester + S-Adenosyl-L-homocysteine  (cytoplasm)
   Genes: G_BEG75332__46__1
   Rhea 34900, 34899; MetaNetX MNXR101337

167. 3-Oxo-glutaryl-[ACP] methyl ester synthase
   H+ + Malonyl-CoA methyl ester + Malonyl-[acyl-carrier protein] → 3-Oxo-glutaryl-[acyl-carrier protein] methyl ester + CoA + CO2  (cytoplasm)
   Genes: G_BEG78655__46__1
   MetaNetX MNXR102161

168. 3-Oxo-glutaryl-[ACP] methyl ester reductase
   H+ + 3-Oxo-glutaryl-[acyl-carrier protein] methyl ester + NADPH → 3-Hydroxyglutaryl-[acyl-carrier protein] methyl ester + NADP+  (cytoplasm)
   Genes: G_BEG78657__46__1
   MetaNetX MNXR102160

169. 3-Oxo-glutaryl-[ACP] methyl ester dehydratase, EC 4.2.1.59
   3-Hydroxyglutaryl-[acyl-carrier protein] methyl ester → Enoylglutaryl-[acyl-carrier protein] methyl ester + H2O  (cytoplasm)
   Genes: G_BEG79338__46__1 or G_BEG73261__46__1
   KEGG R10117; MetaNetX MNXR102159

170. Enoylglutaryl-[ACP] methyl ester reductase, EC 1.3.1.10
   H+ + Enoylglutaryl-[acyl-carrier protein] methyl ester + NADPH → Glutaryl-[acyl-carrier protein] methyl ester + NADP+  (cytoplasm)
   Genes: G_BEG75620__46__1
   KEGG R10118; MetaNetX MNXR97906

171. 3-Oxo-pimeloyl-[ACP] methyl ester synthase
   H+ + Glutaryl-[acyl-carrier protein] methyl ester + Malonyl-[acyl-carrier protein] → 3-Oxo-pimeloyl-[acyl-carrier protein] methyl ester + CO2 + Acyl carrier protein  (cytoplasm)
   Genes: G_BEG78659__46__1
   MetaNetX MNXR102208

172. 3-Oxo-pimeloyl-[ACP] methyl ester reductase
   H+ + 3-Oxo-pimeloyl-[acyl-carrier protein] methyl ester + NADPH → 3-Hydroxypimeloyl-[acyl-carrier protein] methyl ester + NADP+  (cytoplasm)
   Genes: G_BEG78657__46__1
   MetaNetX MNXR102207

173. 3-Oxo-pimeloyl-[ACP] methyl ester dehydratase, EC 4.2.1.59
   3-Hydroxypimeloyl-[acyl-carrier protein] methyl ester → Enoylpimeloyl-[acyl-carrier protein] methyl ester + H2O  (cytoplasm)
   Genes: G_BEG79338__46__1 or G_BEG73261__46__1
   KEGG R10121; MetaNetX MNXR102206

174. Enoylpimeloyl-[ACP] methyl ester reductase, EC 1.3.1.10
   H+ + Enoylpimeloyl-[acyl-carrier protein] methyl ester + NADPH → Pimeloyl-[acyl-carrier protein] methyl ester + NADP+  (cytoplasm)
   Genes: G_BEG75620__46__1
   KEGG R10122; MetaNetX MNXR97945

175. Pimeloyl-[ACP] methyl ester esterase, EC 3.1.1.85
   Pimeloyl-[acyl-carrier protein] methyl ester + H2O → Pimeloyl-[acyl-carrier protein] + Methanol  (cytoplasm)
   Genes: G_BEG75331__46__1
   KEGG R09725; MetaNetX MNXR103041

176. Biotin sulfoxide reductase, EC 1.-.-.-
   H+ + NADPH + D-biotin d-sulfoxide → NADP+ + H2O + Biotin  (cytoplasm)
   Genes: G_BEG75894__46__1
   Rhea 30538, 30537; KEGG R10127; MetaNetX MNXR96326

177. (L-seryl)adenylate synthase
   H+ + L-Serine + ATP ⇌ Diphosphate + L-seryl-AMP  (cytoplasm)
   Genes: G_BEG74800__46__1
   Rhea 28571, 28573; MetaNetX MNXR104332

178. L-aspartate oxidase
   L-Aspartate + Ubiquinone-8 → H+ + Ubiquinol-8 + Iminoaspartate  (cytoplasm)
   Genes: G_BEG77210__46__1 or G_BEG77210__46__1
   Rhea 28685, 28686; MetaNetX MNXR96091

179. Quinolinate synthase, EC 2.5.1.72
   Dihydroxyacetone phosphate + Iminoaspartate → Quinolinate + Phosphate + 2 H2O  (cytoplasm)
   Genes: G_BEG77211__46__1
   Rhea 25889, 25891; KEGG R04292; MetaNetX MNXR103400

180. Nicotinate-nucleotide diphosphorylase (carboxylating), EC 2.4.2.19
   2 H+ + Quinolinate + 5-Phospho-alpha-D-ribose 1-diphosphate → Diphosphate + Nicotinate D-ribonucleotide + CO2  (cytoplasm)
   Genes: G_BEG77779__46__1
   Rhea 12735, 12733; KEGG R03348; MetaNetX MNXR101980

181. L-aspartate oxidase, EC 1.5.99
   L-Aspartate + Fumarate → H+ + Iminoaspartate + Succinate  (cytoplasm)
   Genes: G_BEG77210__46__1 or G_BEG77210__46__1
   Rhea 30043, 30045; MetaNetX MNXR96093

182. L-aspartate oxidase, EC 1.4.3.16
   L-Aspartate + O2 → H+ + Hydrogen peroxide + Iminoaspartate  (cytoplasm)
   Genes: G_BEG77210__46__1 or G_BEG77210__46__1
   Rhea 25879, 25878; KEGG R00481; MetaNetX MNXR96094

183. 2-succinyl-6-hydroxy-2,4-cyclohexadiene 1-carboxylate synthase, EC 4.2.99.20
   2-succinyl-5-enolpyruvyl-6-hydroxy-3-cyclohexene-1-carboxylate → 2-Succinyl-6-hydroxy-2,4-cyclohexadiene-1-carboxylate + Pyruvate  (cytoplasm)
   Genes: G_BEG79061__46__1
   Rhea 25598, 25600; KEGG R08166; MetaNetX MNXR111742

184. O-succinylbenzoate-CoA synthase, EC 4.2.1.113
   2-Succinyl-6-hydroxy-2,4-cyclohexadiene-1-carboxylate → O-Succinylbenzoate + H2O  (cytoplasm)
   Genes: G_BEG73817__46__1
   Rhea 10196, 10199; KEGG R04031; MetaNetX MNXR108605

185. NAD nucleosidase, EC 3.5.1.-, 3.2.2.5, 3.2.2.6
   NAD+ + H2O → H+ + ADPribose + Nicotinamide  (cytoplasm)
   Genes: G_BEG77505__46__1
   Rhea 16304, 16302; KEGG R00102; MetaNetX MNXR101888

186. Nicotinamidase, EC 3.5.1.19
   Nicotinamide + H2O → Ammonium + Nicotinate  (cytoplasm)
   Genes: G_BEG76800__46__1
   Rhea 14545, 14547; KEGG R01268; MetaNetX MNXR101977

187. Nicotinic acid mononucleotide pyrophosphorylase, EC 6.3.4.21
   ATP + H2O + 5-Phospho-alpha-D-ribose 1-diphosphate + Nicotinate → ADP + Phosphate + Diphosphate + Nicotinate D-ribonucleotide  (cytoplasm)
   Genes: G_BEG78634__46__1
   Rhea 36164, 36163; KEGG R01724; MetaNetX MNXR101909

188. Lipoate-ATP adenylate transferase, EC 6.3.1.20, 2.7.7.63
   ATP + Lipoate → Diphosphate + Lipoyl-AMP  (cytoplasm)
   Genes: G_BEG73301__46__1
   Rhea 12914, 12915; KEGG R07770; MetaNetX MNXR101081

Subsystem: Cofactor and Prosthetic Group Biosynthesis